Pathway: Carbon metabolism - Streptococcus thermophilus S9
KEGG pathway sths01200
Organism: Streptococcus thermophilus S9 (Prokaryotes > Bacteria > Bacilli > Streptococcus)
Derived from the reference map by orthology, which does not show that the pathway is active here.
Class: Pathway map

Glycolysis (Embden-Meyerhof pathway), glucose => pyruvate (module M00001, complete in this genome):
(1) alpha-D-Glucose => alpha-D-Glucose 6-phosphate. ATP + alpha-D-Glucose <=> ADP + alpha-D-Glucose 6-phosphate (R01786, EC 2.7.1.2). Catalysed by glucokinase: AVT04_01300.
(2) alpha-D-Glucose 6-phosphate <=> D-Fructose 6-phosphate (R13199, EC 5.3.1.9). Catalysed by glucose-6-phosphate isomerase: pgi (AVT04_03835).
(3) D-Fructose 6-phosphate => D-Fructose 1,6-bisphosphate. ATP + D-Fructose 6-phosphate <=> ADP + D-Fructose 1,6-bisphosphate (R00756, EC 2.7.1.11). Catalysed by 6-phosphofructokinase 1: AVT04_08860.
(4) D-Fructose 1,6-bisphosphate <=> Glycerone phosphate + D-Glyceraldehyde 3-phosphate (R01068, EC 4.1.2.13). Catalysed by fructose-bisphosphate aldolase, class II: AVT04_05600.
(5) Glycerone phosphate <=> D-Glyceraldehyde 3-phosphate. D-Glyceraldehyde 3-phosphate <=> Glycerone phosphate (R01015, EC 5.3.1.1). Catalysed by triosephosphate isomerase (TIM): AVT04_02460.
(6) D-Glyceraldehyde 3-phosphate <=> 3-Phospho-D-glyceroyl phosphate. D-Glyceraldehyde 3-phosphate + Orthophosphate + NAD+ <=> 3-Phospho-D-glyceroyl phosphate + NADH + H+ (R01061, EC 1.2.1.12). Catalysed by glyceraldehyde 3-phosphate dehydrogenase (phosphorylating): AVT04_06150.
(7) 3-Phospho-D-glyceroyl phosphate <=> 3-Phospho-D-glycerate. ATP + 3-Phospho-D-glycerate <=> ADP + 3-Phospho-D-glyceroyl phosphate (R01512, EC 2.7.2.3). Catalysed by phosphoglycerate kinase: AVT04_06175.
(8) 3-Phospho-D-glycerate <=> 2-Phospho-D-glycerate. 2-Phospho-D-glycerate <=> 3-Phospho-D-glycerate (R01518, EC 5.4.2.11). Catalysed by 2,3-bisphosphoglycerate-dependent phosphoglycerate mutase: AVT04_08820.
(9) 2-Phospho-D-glycerate <=> Phosphoenolpyruvate. 2-Phospho-D-glycerate <=> Phosphoenolpyruvate + H2O (R00658, EC 4.2.1.11). Catalysed by enolase 1/2/3: AVT04_01745.
(10) Phosphoenolpyruvate => Pyruvate. ATP + Pyruvate <=> ADP + Phosphoenolpyruvate (R00200, EC 2.7.1.40). Catalysed by pyruvate kinase: AVT04_08865.

Serine biosynthesis, glycerate-3P => serine (module M00020, complete in this genome):
(1) 3-Phospho-D-glycerate => 3-Phosphonooxypyruvate. 3-Phospho-D-glycerate + NAD+ <=> 3-Phosphonooxypyruvate + NADH + H+ (R01513, EC 1.1.1.95). Catalysed by D-3-phosphoglycerate dehydrogenase / 2-oxoglutarate reductase: AVT04_07370.
(2) 3-Phosphonooxypyruvate => O-Phospho-L-serine. O-Phospho-L-serine + 2-Oxoglutarate <=> 3-Phosphonooxypyruvate + L-Glutamate (R04173, EC 2.6.1.52). Catalysed by phosphoserine aminotransferase: AVT04_07360.
(3) O-Phospho-L-serine => L-Serine. O-Phospho-L-serine + H2O <=> L-Serine + Orthophosphate (R00582, EC 3.1.3.3). Catalysed by phosphoserine phosphatase: AVT04_07415.

Citrate cycle, first carbon oxidation, oxaloacetate => 2-oxoglutarate (module M00010, complete in this genome):
(1) Oxaloacetate + Acetyl-CoA <=> Citrate. Citrate + CoA <=> Acetyl-CoA + H2O + Oxaloacetate (R00351, EC 2.3.3.5). Catalysed by 2-methylcitrate synthase: AVT04_08525.
(2) Citrate => Isocitrate. Citrate <=> cis-Aconitate + H2O (R01325, EC 4.2.1.3). Catalysed by aconitate hydratase A / 2-methylisocitrate dehydratase: AVT04_08520. Then: Isocitrate <=> cis-Aconitate + H2O (R01900, EC 4.2.1.3). Catalysed by aconitate hydratase A / 2-methylisocitrate dehydratase: AVT04_08520. Alternatively: Citrate <=> Isocitrate (R01324, EC 4.2.1.3). Catalysed by aconitate hydratase A / 2-methylisocitrate dehydratase: AVT04_08520.
(3) Isocitrate => 2-Oxoglutarate. Isocitrate + NADP+ <=> Oxalosuccinate + NADPH + H+ (R01899, EC 1.1.1.42). Catalysed by isocitrate dehydrogenase: AVT04_08530. Then: Oxalosuccinate <=> 2-Oxoglutarate + CO2 (R00268, EC 1.1.1.42). Catalysed by isocitrate dehydrogenase: AVT04_08530. Alternatively: Isocitrate + NADP+ <=> 2-Oxoglutarate + CO2 + NADPH + H+ (R00267, EC 1.1.1.42). Catalysed by isocitrate dehydrogenase: AVT04_08530.

Cysteine biosynthesis, serine => cysteine (module M00021, complete in this genome):
(1) L-Serine => O-Acetyl-L-serine. L-Serine + Acetyl-CoA <=> O-Acetyl-L-serine + CoA (R00586, EC 2.3.1.30). Catalysed by serine O-acetyltransferase: AVT04_04435.
(2) O-Acetyl-L-serine + Hydrogen sulfide => L-Cysteine. O-Acetyl-L-serine + Hydrogen sulfide <=> L-Cysteine + Acetate (R00897, EC 2.5.1.47). Catalysed by cysteine synthase: AVT04_00825, AVT04_03065.

Reductive pentose phosphate cycle (Calvin cycle) (module M00165, partly present):
(1) CO2 + D-Ribulose 1,5-bisphosphate => 3-Phospho-D-glycerate. Reaction R00024. No gene is listed for this step.
(2) 3-Phospho-D-glycerate <=> 3-Phospho-D-glyceroyl phosphate. Reaction R01512 (AVT04_06175), as in step 7 of module M00001.
(3) 3-Phospho-D-glyceroyl phosphate <=> D-Glyceraldehyde 3-phosphate. Reaction R01061 (AVT04_06150), as in step 6 of module M00001.
(4) D-Glyceraldehyde 3-phosphate <=> Glycerone phosphate. Reaction R01015 (AVT04_02460), as in step 5 of module M00001.
(5) D-Glyceraldehyde 3-phosphate + Glycerone phosphate <=> D-Fructose 1,6-bisphosphate. Reaction R01068 (AVT04_05600), as in step 4 of module M00001.
(6) D-Fructose 1,6-bisphosphate => D-Fructose 6-phosphate. Reaction R00762. No gene is listed for this step.
(7) D-Fructose 6-phosphate + D-Glyceraldehyde 3-phosphate <=> D-Erythrose 4-phosphate + D-Xylulose 5-phosphate (R01067, EC 2.2.1.1). Catalysed by transketolase: AVT04_03325.
(8) D-Erythrose 4-phosphate + Glycerone phosphate => Sedoheptulose 1,7-bisphosphate. Sedoheptulose 1,7-bisphosphate <=> Glycerone phosphate + D-Erythrose 4-phosphate (R01829, EC 4.1.2.13). Catalysed by fructose-bisphosphate aldolase, class II: AVT04_05600.
(9) From the product of step 7: D-Erythrose 4-phosphate + D-Fructose 6-phosphate <=> Sedoheptulose 7-phosphate + D-Glyceraldehyde 3-phosphate. Reaction R08575. No gene is listed for this step.
(10) From the product of step 8: Sedoheptulose 1,7-bisphosphate => Sedoheptulose 7-phosphate. Reaction R01845. No gene is listed for this step.
(11) Sedoheptulose 7-phosphate + D-Glyceraldehyde 3-phosphate <=> D-Ribose 5-phosphate + D-Xylulose 5-phosphate (R01641, EC 2.2.1.1). Catalysed by transketolase: AVT04_03325.
(12) D-Ribose 5-phosphate <=> D-Ribulose 5-phosphate (R01056, EC 5.3.1.6). Catalysed by ribose 5-phosphate isomerase A: AVT04_09215.
(13) From the product of step 11: D-Xylulose 5-phosphate <=> D-Ribulose 5-phosphate. D-Ribulose 5-phosphate <=> D-Xylulose 5-phosphate (R01529, EC 5.1.3.1). Catalysed by ribulose-phosphate 3-epimerase: AVT04_06110.
(14) D-Ribulose 5-phosphate => D-Ribulose 1,5-bisphosphate. Reaction R01523. No gene is listed for this step.

Further reactions:
* Acetyl-CoA => Malonyl-CoA. ATP + Acetyl-CoA + HCO3- <=> ADP + Orthophosphate + Malonyl-CoA (R00742, EC 6.4.1.2). Catalysed by acetyl-CoA carboxylase, biotin carboxylase subunit: AVT04_02895; acetyl-CoA carboxylase carboxyl transferase subunit alpha: AVT04_02885; acetyl-CoA carboxylase carboxyl transferase subunit beta: AVT04_02890; acetyl-CoA carboxylase biotin carboxyl carrier protein: AVT04_02905.
* Phosphoenolpyruvate => Oxaloacetate. Orthophosphate + Oxaloacetate <=> H2O + Phosphoenolpyruvate + CO2 (R00345, EC 4.1.1.31). Catalysed by phosphoenolpyruvate carboxylase: AVT04_01340.
* Glycine => L-Serine. 5,10-Methylenetetrahydrofolate + Glycine + H2O <=> Tetrahydrofolate + L-Serine (R00945, EC 2.1.2.1). Catalysed by glycine hydroxymethyltransferase: glyA (AVT04_01170).
* Glycine => Ammonia. Glycine + Tetrahydrofolate + NAD+ <=> 5,10-Methylenetetrahydrofolate + Ammonia + CO2 + NADH + H+ (R01221, EC 1.4.1.27). Catalysed by dihydrolipoyl dehydrogenase: AVT04_09450.
* Acetyl phosphate <=> Acetyl-CoA. Acetyl-CoA + Orthophosphate <=> CoA + Acetyl phosphate (R00230, EC 2.3.1.8). Catalysed by phosphate acetyltransferase: eutD (AVT04_07700).
* Formate + Tetrahydrofolate => 10-Formyltetrahydrofolate. Tetrahydrofolate + Formate + ATP <=> ADP + Orthophosphate + 10-Formyltetrahydrofolate (R00943, EC 6.3.4.3). Catalysed by formate--tetrahydrofolate ligase: AVT04_01050.
* 10-Formyltetrahydrofolate => 5,10-Methenyltetrahydrofolate. 5,10-Methenyltetrahydrofolate + H2O <=> 10-Formyltetrahydrofolate + H+ (R01655, EC 3.5.4.9). Catalysed by methylenetetrahydrofolate dehydrogenase (NADP+) / methenyltetrahydrofolate cyclohydrolase: AVT04_01855.
* 5,10-Methenyltetrahydrofolate => 5,10-Methylenetetrahydrofolate. 5,10-Methylenetetrahydrofolate + NADP+ <=> 5,10-Methenyltetrahydrofolate + NADPH (R01220, EC 1.5.1.5). Catalysed by methylenetetrahydrofolate dehydrogenase (NADP+) / methenyltetrahydrofolate cyclohydrolase: AVT04_01855.
* 5,10-Methylenetetrahydrofolate => 5-Methyltetrahydrofolate. 5-Methyltetrahydrofolate + NAD+ <=> 5,10-Methylenetetrahydrofolate + NADH + H+ (R07168, EC 1.5.1.54). Catalysed by methylenetetrahydrofolate reductase (NADH): AVT04_01075.
* Dihydrolipoylprotein => Lipoylprotein. Dihydrolipoylprotein + NAD+ <=> Lipoylprotein + NADH + H+ (R03815, EC 1.8.1.4). Catalysed by dihydrolipoyl dehydrogenase: AVT04_09450.
* D-Ribose 5-phosphate <=> 5-Phospho-alpha-D-ribose 1-diphosphate. ATP + D-Ribose 5-phosphate <=> AMP + 5-Phospho-alpha-D-ribose 1-diphosphate (R01049, EC 2.7.6.1). Catalysed by ribose-phosphate pyrophosphokinase: AVT04_04790, AVT04_07675.
* (Z)-But-2-ene-1,2,3-tricarboxylate <=> (2S,3R)-3-Hydroxybutane-1,2,3-tricarboxylate. (2S,3R)-3-Hydroxybutane-1,2,3-tricarboxylate <=> (Z)-But-2-ene-1,2,3-tricarboxylate + H2O (R04425, EC 4.2.1.99). Catalysed by aconitate hydratase A / 2-methylisocitrate dehydratase: AVT04_08520.
* Pyruvate => Acetyl-CoA. Pyruvate + CoA + NAD+ <=> Acetyl-CoA + CO2 + NADH + H+ (R00209, EC 1.2.1.104). Catalysed by pyruvate dehydrogenase E1 component subunit alpha: AVT04_09435; pyruvate dehydrogenase E1 component subunit beta: AVT04_09440; dihydrolipoyl dehydrogenase: AVT04_09450; pyruvate dehydrogenase E2 component (dihydrolipoyllysine-residue acetyltransferase): AVT04_09445.
* D-Glyceraldehyde 3-phosphate => 3-Phospho-D-glycerate. D-Glyceraldehyde 3-phosphate + NADP+ + H2O <=> 3-Phospho-D-glycerate + NADPH + H+ (R01058, EC 1.2.1.9). Catalysed by glyceraldehyde-3-phosphate dehydrogenase (NADP+): AVT04_08545.
* 2-Oxoglutarate => Succinyl-CoA. 2-Oxoglutarate + CoA + NAD+ <=> Succinyl-CoA + CO2 + NADH + H+ (R08549, EC 1.2.1.105). Catalysed by dihydrolipoyl dehydrogenase: AVT04_09450.
* alpha-D-Glucose 6-phosphate <=> beta-D-Fructose 6-phosphate (R02740, EC 5.3.1.9). Catalysed by glucose-6-phosphate isomerase: pgi.
* L-Serine => Ammonia + Pyruvate. L-Serine <=> Pyruvate + Ammonia (R00220, EC 4.3.1.17, 4.3.1.19). Catalysed by L-serine dehydratase: AVT04_08295, AVT04_08300; threonine dehydratase: AVT04_04025.

Modules complete in this genome:
* Serine biosynthesis, glycerate-3P => serine (M00020)
* Cysteine biosynthesis, serine => cysteine (M00021)
* Citrate cycle, first carbon oxidation, oxaloacetate => 2-oxoglutarate (M00010)
* Glycolysis, core module involving three-carbon compounds (M00002)
* PRPP biosynthesis, ribose-5P => PRPP (M00005)
* Glycolysis (Embden-Meyerhof pathway), glucose => pyruvate (M00001)
* Pyruvate oxidation, pyruvate => acetyl-CoA (M00307)
